One subsystem of Gut microbiome atlas model msp_0017, a genome-scale metabolic model of Roseburia intestinalis (metagenomic species pangenome msp_0017): 4 reactions.
The model file names no subsystems; reactions are grouped by the subsystem or pathway that their identifiers have in BiGG, VMH, KEGG or MetaCyc, so a group may be only a fragment of its pathway.

1. Biotin:CoA ligase (AMP-forming), EC 6.2.1.11, 6.3.4.9, 6.3.4.10, 6.3.4.11, 6.3.4.15
   PPi + Biotinyl-5-AMP → ATP + H+ + BIOT  (cytosol)

2. 7,8-Diaminononanoate:carbon-dioxide cyclo-ligase, EC 6.3.3.3
   ATP + CO2 + 7-8-Diaminononanoate → ADP + Phosphate + 3 H+ + Dethiobiotin  (cytosol)

3. S-Adenosyl-L-methionine:8-amino-7-oxononanoate aminotransferase, EC 2.6.1.62
   7-8-Diaminononanoate + S-Adenosyl-4-methylthio-2-oxobutanoate → S-Adenosyl-L-methionine + 8-Amino-7-oxononanoate  (cytosol)

4. Biotinyl-5'-AMP:apo-[carboxylase] ligase (AMP-forming), EC 6.3.4.9, 6.3.4.10, 6.3.4.11, 6.3.4.15
   Biotinyl-5-AMP + Apo-[carboxylase] → AMP + Holo-[carboxylase]  (cytosol)

Subsystem: Biotin metabolism